One subsystem of KBase model GCF_001922025.1, a genome-scale metabolic model of Lentilactobacillus parabuchneri: 10 reactions and 9 genes.
The model file names no subsystems; reactions are grouped by the subsystem or pathway that their identifiers have in BiGG, VMH, KEGG or MetaCyc, so a group may be only a fragment of its pathway.

1. N-Acetyl-D-glucosamine-6-phosphate amidohydrolase, EC 3.5.1.25
   H2O + N-Acetyl-D-glucosamine 6-phosphate <-> Acetate + D-Glucosamine phosphate  (cytosol)
   Genes: FAM21731_RS09355

2. D-Glucosamine 1-phosphate 1,6-phosphomutase, EC 5.4.2.10
   D-Glucosamine1-phosphate <-> D-Glucosamine phosphate  (cytosol)
   Genes: FAM21731_RS10005

3. UDP-N-acetylmuramate:NADP+ oxidoreductase, EC 1.1.1.158, 1.3.1.98
   NADP + UDP-MurNAc <-> NADPH + H+ + UDP-N-acetylglucosamine enolpyruvate  (cytosol)
   Genes: FAM21731_RS09975

4. Phosphoenolpyruvate:UDP-N-acetyl-D-glucosamine 1-carboxyvinyl-transferase, EC 2.5.1.7
   UDP-N-acetylglucosamine + Phosphoenolpyruvate <-> Phosphate + UDP-N-acetylglucosamine enolpyruvate  (cytosol)
   Genes: FAM21731_RS08910 and FAM21731_RS00115

5. chitobiose N-acetylglucosaminohydrolase, EC 3.2.1.52
   H2O + Chitobiose -> 2 N-Acetyl-D-glucosamine  (cytosol)
   Genes: FAM21731_RS03930

6. Acetyl-CoA:D-glucosamine-1-phosphate N-acetyltransferase, EC 2.3.1.157
   Acetyl-CoA + D-Glucosamine1-phosphate -> CoA + H+ + N-Acetyl-D-glucosamine1-phosphate  (cytosol)
   Genes: FAM21731_RS08865

7. UTP:N-acetyl-alpha-D-glucosamine-1-phosphate uridylyltransferase, EC 2.7.7.23
   UTP + N-Acetyl-D-glucosamine1-phosphate <-> PPi + UDP-N-acetylglucosamine  (cytosol)
   Genes: FAM21731_RS08865

8. UDP-N-acetyl-D-glucosamine 2-epimerase, EC 3.2.1.183, 5.1.3.14
   H2O + UDP-N-acetylglucosamine -> UDP + N-Acetyl-D-mannosamine  (cytosol)
   Genes: FAM21731_RS08585

9. UDP-N-acetyl-D-glucosamine 4-epimerase, EC 5.1.3.2, 5.1.3.7
   UDP-N-acetylglucosamine <-> UDP-N-acetyl-D-galactosamine  (cytosol)
   Genes: FAM21731_RS09570

10. UDP-N-acetyl-D-glucosamine 2-epimerase, EC 5.1.3.14
   UDP-N-acetylglucosamine <-> UDP-N-acetyl-D-mannosamine  (cytosol)
   Genes: FAM21731_RS08585

Genes: FAM21731_RS08585, FAM21731_RS09570, FAM21731_RS09355, FAM21731_RS09975, FAM21731_RS08910, FAM21731_RS00115, FAM21731_RS03930, FAM21731_RS08865, FAM21731_RS10005

Subsystem: Amino sugar and nucleotide sugar metabolism